One subsystem of Clostridium_innocuum_HFG2 (aitorres2/Analysis-of-Metabolic-Interactions-in-a-Synthetic-Consortium-Including-Butyrogenic-Gut-Microbes), a genome-scale metabolic model of [Clostridium] innocuum: 15 reactions and 4 genes.

1. cellobiose glucohydrolase, EC 3.2.1.21
   H2O + CELB -> 2 beta-D-Glucose  (cytosol)
   Genes: contig_19_57148_55733 or contig_43_78199_76838 or contig_60_10145_11593 or contig_7_20064_18694

2. cellobiose glucohydrolase, EC 3.2.1.21
   H2O + CELB -> 2 D-Glucose  (cytosol)
   Genes: contig_19_57148_55733 or contig_43_78199_76838 or contig_60_10145_11593 or contig_7_20064_18694

3. beta-glucosidase (methyl-alpha-D-glucoside), EC 3.2.1.21
   H2O + alpha-Methyl-D-glucoside <-> D-Glucose + Methanol  (cytosol)
   Genes: contig_19_57148_55733 or contig_43_78199_76838 or contig_60_10145_11593 or contig_7_20064_18694

4. beta-glucosidase, EC 3.2.1.21
   H2O + beta-Methylglucoside <-> D-Glucose + Methanol  (cytosol)
   Genes: contig_19_57148_55733 or contig_43_78199_76838 or contig_60_10145_11593 or contig_7_20064_18694

5. beta-D-Glucosyl-2-coumarinate glucohydrolase, EC 3.2.1.21
   H2O + beta-D-Glucosyl-2-coumarinate -> D-Glucose + 2-Coumarinate  (cytosol)
   Genes: contig_19_57148_55733 or contig_43_78199_76838 or contig_60_10145_11593 or contig_7_20064_18694

6. D-Glucoside glucohydrolase, EC 3.2.1.21
   H2O + D-Glucoside -> D-Glucose + ROH  (cytosol)
   Genes: contig_19_57148_55733 or contig_43_78199_76838 or contig_60_10145_11593 or contig_7_20064_18694

7. Cyanoglycoside glucohydrolase, EC 3.2.1.21
   H2O + Cyanoglycoside -> D-Glucose + Cyanohydrin  (cytosol)
   Genes: contig_19_57148_55733 or contig_43_78199_76838 or contig_60_10145_11593 or contig_7_20064_18694

8. cellobiose glucohydrolase, EC 3.2.1.21
   H2O + beta-Cellobiose -> 2 beta-D-Glucose  (cytosol)
   Genes: contig_19_57148_55733 or contig_43_78199_76838 or contig_60_10145_11593 or contig_7_20064_18694

9. cellobiose glucohydrolase, EC 3.2.1.21
   H2O + alpha-Cellobiose -> 2 ALPHA-D-GLUCOSE  (cytosol)
   Genes: contig_19_57148_55733 or contig_43_78199_76838 or contig_60_10145_11593 or contig_7_20064_18694

10. Cyanoglycoside glucohydrolase, EC 3.2.1.21
   H2O + Cyanoglycoside -> beta-D-Glucose + Cyanohydrin  (cytosol)
   Genes: contig_19_57148_55733 or contig_43_78199_76838 or contig_60_10145_11593 or contig_7_20064_18694

11. Cyanoglycoside glucohydrolase, EC 3.2.1.21
   H2O + Cyanoglycoside -> Cyanohydrin + ALPHA-D-GLUCOSE  (cytosol)
   Genes: contig_19_57148_55733 or contig_43_78199_76838 or contig_60_10145_11593 or contig_7_20064_18694

12. beta-D-Glucosyl-2-coumarinate glucohydrolase, EC 3.2.1.21
   H2O + beta-D-Glucosyl-2-coumarinate -> beta-D-Glucose + 2-Coumarinate  (cytosol)
   Genes: contig_19_57148_55733 or contig_43_78199_76838 or contig_60_10145_11593 or contig_7_20064_18694

13. beta-D-Glucosyl-2-coumarinate glucohydrolase, EC 3.2.1.21
   H2O + beta-D-Glucosyl-2-coumarinate -> 2-Coumarinate + ALPHA-D-GLUCOSE  (cytosol)
   Genes: contig_19_57148_55733 or contig_43_78199_76838 or contig_60_10145_11593 or contig_7_20064_18694

14. 1,4-beta-D-Glucan glucohydrolase, EC 3.2.1.21
   H2O + Cellulose -> beta-D-Glucose  (cytosol)
   Genes: contig_19_57148_55733 or contig_43_78199_76838 or contig_60_10145_11593 or contig_7_20064_18694

15. Extracellular cellulose degradation, EC 3.2.1.21
   499 H2O + Cellulose-e0 -> 500 D-Glucose  (extracellular space)
   Genes: contig_19_57148_55733 or contig_43_78199_76838 or contig_60_10145_11593 or contig_7_20064_18694

Genes: contig_19_57148_55733, contig_43_78199_76838, contig_60_10145_11593, contig_7_20064_18694

Subsystem: linustatin bioactivation